One subsystem of EMBL GEMs Alistipes indistinctus YIT 12060, a genome-scale metabolic model of Alistipes indistinctus YIT 12060: 4 reactions and 6 genes.
The model file names no subsystems; reactions are grouped by the subsystem or pathway that their identifiers have in BiGG, VMH, KEGG or MetaCyc, so a group may be only a fragment of its pathway.

reaction | equation | compartment | EC | gene rule | PMID
Acetate kinase | Acetate + ATP ⇌ Acetyl phosphate + ADP | cytosol | 2.7.2.15 | purT [WP_009134622_1] or NQ495_RS01850 [WP_009134679_1] | -
Phosphotransacetylase | Acetyl-CoA + Phosphate ⇌ Acetyl phosphate + CoA | cytosol | 2.3.1.8 | NQ495_RS01855 [WP_009134678_1] or pta [WP_009134680_1] | -
D-Lactaldehyde NAD+ oxidoreductase (glutathione-formylating) | Reduced glutathione + D-Lactaldehyde + NAD+ ⇌ H+ + (R)-S-Lactoylglutathione + NADH | cytosol | - | - | -
Oxaloacetate decarboxylase | H+ + Oxaloacetate → CO2 + Pyruvate | cytosol | 4.1.1.3 | NQ495_RS06715 [WP_009133720_1] or NQ495_RS02735 [WP_009134499_1] | -

Subsystem: Pyruvate metabolism